Butanoate metabolism in Enterococcus faecalis ERV63
Subsystem of AGORA2 Enterococcus faecalis ERV63, a genome-scale metabolic model of Enterococcus faecalis ERV63, version 2.01. It holds 3 reactions and 4 genes.

reaction | equation | compartment | EC | gene rule | PMID
ACLDC: acetolactate decarboxylase | (S)-2-Acetolactate + H+ → (R)-Acetoin + CO2 | cytosol | 4.1.1.5 | HMPREF1336_RS09950 or WP_002366507.1 | -
ACTNDH: acetoin dehydrogenase complex | (R)-Acetoin + CoA + NAD+ ⇌ Acetaldehyde + Acetyl-CoA + H+ + NADH | cytosol | 2.3.1.190 | - | -
BUTKr: Butyrate kinase, reversible | ATP + Butyrate ⇌ ADP + Butanoyl phosphate | cytosol | 2.7.2.7 | WP_002369343.1 or HMPREF1336_RS08120 | -

Genes: HMPREF1336_RS09950, WP_002366507.1, WP_002369343.1, HMPREF1336_RS08120